AGORA2 Streptococcus agalactiae str Gottschalk 31825: Vitamin B2 metabolism
Organism: Streptococcus agalactiae str Gottschalk 31825
13 reactions and 15 genes.

1. 3,4-Dihydroxy-2-butanone-4-phosphate synthase, EC 4.1.99.12
   D-ribulose 5-phosphate(2-) → 3,4-dihydroxy-2-butanone 4-phosphate + Formate + H+  (cytosol)
   Genes: 1105240.3.1471_6.peg

2. riboflavin synthase, EC 2.5.1.9
   4-(1-D-Ribitylamino)-5-aminouracil + 3,4-dihydroxy-2-butanone 4-phosphate → 6,7-Dimethyl-8-(1-D-ribityl)lumazine + 2 H2O + phosphate  (cytosol)
   Genes: 1105240.3.1472_8.peg

3. riboflavin synthase, EC 2.5.1.9
   2 6,7-Dimethyl-8-(1-D-ribityl)lumazine → 4-(1-D-Ribitylamino)-5-aminouracil + Riboflavin  (cytosol)
   Genes: 1105240.3.1470_10.peg

4. Riboflavin Kinase, EC 2.7.1.26
   ATP + Riboflavin → ADP + FMN + H+  (cytosol)
   Genes: 1105240.3.1715_19_17.peg

5. FMN Adenylyltransferase, EC 2.7.7.2
   ATP + FMN + H+ → FAD + Diphosphate  (cytosol)
   Genes: 1105240.3.1715_19_17.peg

6. FMN reductase, EC 1.5.1.29
   FMN + H+ + NADH → Reduced FMN + NAD+  (cytosol)
   Genes: QOR44_RS05405 [WP_000766628.1] or QOR44_RS05410 [WP_000673640.1]

7. diaminohydroxyphosphoribosylaminopryrimidine deaminase (25drapp), EC 3.5.4.26
   2,5-Diamino-6-(ribosylamino)-4-(3H)-pyrimidinone 5-phosphate + H2O + H+ → 5-Amino-6-(5-phosphoribosylamino)uracil + Ammonium  (cytosol)
   Genes: 1105240.3.1469_2_5.peg

8. 5-amino-6-(5-phosphoribosylamino)uracil reductase, EC 1.1.1.193
   5-Amino-6-(5-phosphoribosylamino)uracil + H+ + NADPH → 5-Amino-6-(5-phosphoribitylamino)uracil + NADP+  (cytosol)
   Genes: 1105240.3.1469_2_5.peg

9. pyrimidine phosphatase, EC 3.1.3.-
   5-Amino-6-(5-phosphoribitylamino)uracil + H2O → 4-(1-D-Ribitylamino)-5-aminouracil + phosphate  (cytosol)

10. GTP cyclohydrolase II, EC 3.5.4.25
   GTP + 3 H2O → 2,5-Diamino-6-hydroxy-4-(5-phosphoribosylamino)-pyrimidine + Formate + 2 H+ + Diphosphate  (cytosol)
   Genes: 1105240.3.1471_6.peg

11. diaminohydroxyphosphoribosylaminopyrimidine deaminase, EC 3.5.4.26
   2,5-Diamino-6-hydroxy-4-(5-phosphoribosylamino)-pyrimidine + H2O + H+ → 5-Amino-6-(5-phosphoribosylamino)uracil + Ammonium  (cytosol)
   Genes: SAG0213_RS113395 and SAG0213_RS113395

12. GTP diphosphokinase, EC 2.7.6.5
   ATP + GTP → AMP + Guanosine 3-diphosphate 5-triphosphate + H+  (cytosol)
   Genes: SAG0213_RS116075 or (SAG0213_RS119025 or SAG0213_RS119350 or WP_000449636.1 or WP_000061344.1 or QOR44_RS09180 [WP_000237872.1])

13. 5-Nucleotidase (dTMP), EC 3.1.3.35, 3.1.3.5, 3.1.3.89
   H2O + NMN → phosphate + N-Ribosylnicotinamide  (cytosol)
   Genes: SAG0213_RS119005